Cardiolipin Biosynthesis CL(a-13:0/14:0/i-15:0/17:0) (SMP0309545)

Organism: Mus musculus
Category: Metabolite Pathway / Metabolic

Description:
Cardiolipin (CL) is an important component of the inner mitochondrial membrane where it constitutes about 20% of the total lipid composition. It is essential for the optimal function of numerous enzymes that are involved in mitochondrial energy metabolism (Wikipedia). Cardiolipin biosynthesis occurs mainly in the mitochondria, but there also exists an alternative synthesis route for CDP-diacylglycerol that takes place in the endoplasmic reticulum. This second route may supplement this pathway. All membrane-localized enzymes are coloured dark green in the image. First, dihydroxyacetone phosphate (or glycerone phosphate) from glycolysis is used by the cytosolic enzyme glycerol-3-phosphate dehydrogenase [NAD(+)] to synthesize sn-glycerol 3-phosphate. Second, the mitochondrial outer membrane enzyme glycerol-3-phosphate acyltransferase esterifies an acyl-group to the sn-1 position of sn-glycerol 3-phosphate to form 1-acyl-sn-glycerol 3-phosphate (lysophosphatidic acid or LPA). Third, the enzyme 1-acyl-sn-glycerol-3-phosphate acyltransferase converts LPA into phosphatidic acid (PA or 1,2-diacyl-sn-glycerol 3-phosphate) by esterifying an acyl-group to the sn-2 position of the glycerol backbone. PA is then transferred to the inner mitochondrial membrane to continue cardiolipin synthesis. Fourth, magnesium-dependent phosphatidate cytidylyltransferase catalyzes the conversion of PA into CDP-diacylglycerol. Fifth, CDP-diacylglycerol--glycerol-3-phosphate 3-phosphatidyltransferase synthesizes phosphatidylglycerophosphate (PGP). Sixth, phosphatidylglycerophosphatase and protein-tyrosine phosphatase dephosphorylates PGP to form phosphatidylglycerol (PG). Last, cardiolipin synthase catalyzes the synthesis of cardiolipin by transferring a phosphatidyl group from a second CDP-diacylglycerol to PG. It requires a divalent metal cation cofactor.

References:
PMID 3027100, PMID 3755721, PMID 3015943, PMID 1721057, PMID 16682971, PMID 16141072